Cardiolipin Biosynthesis CL(14:1(11Z)/14:1(11Z)/16:1(11Z)/26:1(11Z)) (SMP0008563, PW009421)

Organism: Saccharomyces cerevisiae
Category: Metabolite Pathway / Metabolic

Summary
The biosynthesis of cardiolipin (CL) begins in the endoplasmic reticulum. Glycerone phosphate interacts with an NADPH resulting in the release of NADP and glycerol 3-phosphate. Glycerol 3-phosphate reacts with glycerol-3-phosphate O-acyltransferase resulting in the release of 1-acyl-sn-glycerol 3-phosphate (lysophosphatidic acid or LysoPA). The resulting compound reacts with an acyl-CoA via lysophosphatidate acyltransferase, resulting in the release of a phosphatidic acid (PA or 1,2-diacyl-sn-glycerol 3-phosphate). Phosphatidic acid is transported to the mitochondrial outer membrane. Once in, it gets transported into the mitochondrial inner membrane. The phosphatidic acid reacts with cytidine triphosphate through a phosphatidate cytidyltransferase resulting in the release of a CDP-diacylglycerol (CDP-DG). The resulting compound reacts with a glycerol 3-phosphate through a CDP-diacylglycerol-glycerol-3-phosphate 3-phosphatidyltransferase resulting in the release of cytidine monophosphate and phosphatidylglycerophosphate (PGP). PGP reacts with phosphatidylglycerophosphatase GEP4 resulting in the release of phosphatidylglycerol (PG). PG reacts with a CDP-DG through a cardiolipin synthase resulting in the release of CL and cytidine monophosphate. Cardiolipin remodelling begins with the removal of an acyl chain to form 1-monolysocardiolipin (1-MLCL) via the lipase Cld1p. This is followed by the enzyme Taz1p transferring an acyl chain from a phospholipid (e.g. phosphatidylcholine) to reform cardiolipin.

Proteins
Glycerol-3-phosphate O-acyltransferase 2 (GPT2, P36148); Glycerol-3-phosphate O-acyltransferase 1 (SCT1, P32784); acyl-CoA:lyso-phospholipid acyltransferase (ALE1, Q08548); Probable 1-acyl-sn-glycerol-3-phosphate acyltransferase (SLC1, P33333); Lipase 4 (TGL4, P36165); Lysophosphatidic acid:oleoyl-CoA acyltransferase 1 (LOA1, Q06508); Lipase 5 (TGL5, Q12043); CDP-diacylglycerol--glycerol-3-phosphate 3-phosphatidyltransferase (PGS1, P25578); Phosphatidate cytidylyltransferase, mitochondrial (TAM41, P53230); Phosphatidylglycerophosphatase GEP4, mitochondrial (GEP4, P38812); Protein UPS1, mitochondrial (UPS1, Q05776); Mitochondrial distribution and morphology protein 34 (MDM34, P53083); Phosphatidate cytidylyltransferase (CDS1, P38221); Mitochondrial distribution and morphology protein 35 (MDM35, O60200); Maintenance of mitochondrial morphology protein 1 (MMM1, P41800); Mitochondrial distribution and morphology protein 10 (MDM10, P18409); Mitochondrial distribution and morphology protein 12 (MDM12, Q92328); Cardiolipin synthase (CMP-forming) (CRD1, Q07560); lipase Cldp1 (CENPK1137D_3078, N1P9W4); transacylase Taz1p (CENPK1137D_1833, N1NWI7)

Metabolites
(2E)-Hexadecenoyl-CoA; 1-MLCL(0:0/16:0/16:0/16:0); 1-palmitoylglycerol 3-phosphate; 2-MLCL(16:0/16:0/16:0/0:0); CDP-DG(14:1(11Z)/14:1(11Z)); CDP-DG(16:1(11Z)/26:1(11Z)); CL(14:1(11Z)/14:1(11Z)/16:1(11Z)/26:1(11Z)); Coenzyme A; Cytidine monophosphate; Cytidine triphosphate; Glycerol 3-phosphate; Glycerone phosphate; Hydrogen Ion; NADP; NADPH; PA(14:1(11Z)/14:1(11Z)); PG(16:0/16:0); PGP(16:0/16:0); Palmityl-CoA; Phosphate; Pyrophosphate; Water

Steps
1. Hydrogen Ion + Glycerone phosphate + NADPH => NADP + Glycerol 3-phosphate
2. (2E)-Hexadecenoyl-CoA + Glycerol 3-phosphate => Coenzyme A + 1-palmitoylglycerol 3-phosphate; catalysed by Glycerol-3-phosphate O-acyltransferase (GPT2, SCT1)
3. Palmityl-CoA + 1-palmitoylglycerol 3-phosphate => Coenzyme A + PA(14:1(11Z)/14:1(11Z)); catalysed by oleoyl-CoA: lysophosphatidate acyltransferase (LOA1, ALE1, TGL4, SLC1, TGL5)
4. Transport: PA(14:1(11Z)/14:1(11Z)) [Mitochondrial Outer Membrane] => PA(14:1(11Z)/14:1(11Z)) [Inner Membrane]; transporter: Ups1/Mdm35p heterodimer (UPS1, MDM35)
5. Transport: PA(14:1(11Z)/14:1(11Z)) [Endoplasmic Reticulum] => PA(14:1(11Z)/14:1(11Z)) [Mitochondrial Outer Membrane]; transporter: ERMES COMPLEX (MMM1, MDM12, MDM10, MDM34)
6. Cytidine triphosphate + PA(14:1(11Z)/14:1(11Z)) + Hydrogen Ion => Pyrophosphate + CDP-DG(14:1(11Z)/14:1(11Z)); catalysed by Phosphatidate cytidylyltransferase (CDS1, TAM41); EC 2.7.7.41
7. CDP-DG(14:1(11Z)/14:1(11Z)) + Glycerol 3-phosphate => Cytidine monophosphate + PGP(16:0/16:0) + Hydrogen Ion; catalysed by CDP-diacylglycerol--glycerol-3-phosphate 3-phosphatidyltransferase (PGS1); EC 2.7.8.5
8. Water + PGP(16:0/16:0) => PG(16:0/16:0) + Phosphate; catalysed by Phosphatidylglycerophosphatase GEP4, mitochondrial (GEP4); EC 3.1.3.27
9. PG(16:0/16:0) + CDP-DG(16:1(11Z)/26:1(11Z)) => Cytidine monophosphate + Hydrogen Ion + CL(14:1(11Z)/14:1(11Z)/16:1(11Z)/26:1(11Z)); catalysed by Cardiolipin synthase (CMP-forming) (CRD1); EC 2.7.8.41
10. CL(14:1(11Z)/14:1(11Z)/16:1(11Z)/26:1(11Z)) => CL(14:1(11Z)/14:1(11Z)/16:1(11Z)/26:1(11Z)) (the change is not specified)
11. CL(14:1(11Z)/14:1(11Z)/16:1(11Z)/26:1(11Z)) => 1-MLCL(0:0/16:0/16:0/16:0); catalysed by lipase Cldp1 (CENPK1137D_3078)
12. 1-MLCL(0:0/16:0/16:0/16:0) => 2-MLCL(16:0/16:0/16:0/0:0)
13. 2-MLCL(16:0/16:0/16:0/0:0) => 2-MLCL(16:0/16:0/16:0/0:0) (the change is not specified)
14. 2-MLCL(16:0/16:0/16:0/0:0) => CL(14:1(11Z)/14:1(11Z)/16:1(11Z)/26:1(11Z)); catalysed by transacylase Taz1p (CENPK1137D_1833)

References
PMID 8196651, PMID 7961476, PMID 15210723, PMID 7476212, PMID 8789261, PMID 9169874, PMID 11544256, PMID 8196765, PMID 24374639, PMID 7608137, PMID 1332308, PMID 8972579, PMID 820316